AGORA2 Bacillus cereus BAG1X1 2: Methane metabolism
Organism: Bacillus cereus BAG1X1 2
4 reactions and 4 genes.

1. alpha,beta-Dihydroxyethyl-TPP:formaldehyde glycolaldehydetransferase (FALDGAT)
   alpha,beta-Dihydroxyethyl-ThDP + formaldehyde <-> glycerone + H+ + Thiamine diphosphate  (cytosol)
   Genes: WP_000366452.1

2. D-Xylulose-5-phosphate:formaldehyde glycolaldehydetransferase (X5PGAT)
   formaldehyde + D-xylulose 5-phosphate(2-) <-> glycerone + Glyceraldehyde 3-phosphate  (cytosol)
   Genes: WP_000366452.1

3. 5,10-Methylenetetrahydromethanopterin: NADP+ Oxidoreductase (MTHMOR)
   5,10-Methylenetetrahydromethanopterin + NADP+ <-> 5,10-Methenyl-5,6,7,8-tetrahydromethanopterin + NADPH  (cytosol)
   Genes: WP_000259555.1

4. S-(hydroxymethyl)glutathione:NADP+ oxidoreductase (SHMGTyOX), EC 1.1.1.284
   S-(hydroxymethyl)glutathione(1-) + NADP+ <-> S-formylglutathionate(1-) + H+ + NADPH  (cytosol)
   Genes: ICE_RS11920 or WP_000649084.1